Glyoxylate and dicarboxylate metabolism - Streptococcus pneumoniae D39 (virulent serotype 2)
KEGG pathway spd00630
Organism: Streptococcus pneumoniae D39 (virulent serotype 2) (Prokaryotes > Bacteria > Bacilli > Streptococcus)
The steps and any description are KEGG's general ones. This genome's genes are matched to them by orthology.
Class: Metabolism > Carbohydrate metabolism

Reactions
  2-Phosphoglycolate => Glycolate. 2-Phosphoglycolate + H2O <=> Glycolate + Orthophosphate (R01334, EC 3.1.3.18). Catalysed by phosphoglycolate phosphatase: SPD_0101.
  Glycine => L-Serine. 5,10-Methylenetetrahydrofolate + Glycine + H2O <=> Tetrahydrofolate + L-Serine (R00945, EC 2.1.2.1). Catalysed by glycine hydroxymethyltransferase: glyA (SPD_0910).
  Glycine => Ammonia. Glycine + Tetrahydrofolate + NAD+ <=> 5,10-Methylenetetrahydrofolate + Ammonia + CO2 + NADH + H+ (R01221, EC 1.4.1.27). Catalysed by dihydrolipoyl dehydrogenase: lpdA (SPD_1025).
  L-Glutamate => L-Glutamine. ATP + L-Glutamate + Ammonia <=> ADP + Orthophosphate + L-Glutamine (R00253, EC 6.3.1.2). Catalysed by glutamine synthetase: glnA (SPD_0448).
  D-Glycerate => 2-Phospho-D-glycerate. D-Glycerate + ATP <=> 2-Phospho-D-glycerate + ADP (R08572, EC 2.7.1.165). Catalysed by glycerate 2-kinase: SPD_1011.
  4-Hydroxy-2-oxoglutarate <=> Pyruvate + Glyoxylate (R00470, EC 4.1.3.42). Catalysed by 2-dehydro-3-deoxyphosphogluconate aldolase / (4S)-4-hydroxy-2-oxoglutarate aldolase: eda (SPD_0289).

Compounds on the reference map, across all species
Oxygen; CO2; Ammonia; Pyruvate; Acetyl-CoA; L-Glutamate; 2-Oxoglutarate; Hydrogen peroxide; Acetate; Oxaloacetate; Glycine; Succinate; Glyoxylate; L-Aspartate; Formate; L-Glutamine; L-Serine; Succinyl-CoA; Propanoyl-CoA; Glycerone phosphate; Butanoyl-CoA; (S)-Malate; Citrate; Glycolate; Hydroxypyruvate; 3-Phospho-D-glycerate; Oxalate; D-Glycerate; Glycolaldehyde; Isocitrate; Oxalyl-CoA; Acetoacetyl-CoA; cis-Aconitate; meso-Tartaric acid; 2-Phospho-D-glycerate; (S)-Methylmalonyl-CoA; Formyl-CoA; Crotonoyl-CoA; Pentanoyl-CoA; (R,R)-Tartaric acid; Dihydroxyfumarate; 2-Phosphoglycolate; 4-Hydroxy-2-oxoglutarate; 2-Hydroxy-3-oxopropanoate; D-Ribulose 1,5-bisphosphate; (R)-Methylmalonyl-CoA; Ethylene glycol; Mesaconate; 3-Ethylmalate; 3-Oxalomalate; 3-Propylmalate; Formyl phosphate; 2-Hydroxy-3-oxoadipate; 2-Hydroxy-3-oxosuccinate; trans-2,3-Epoxysuccinate; (R)-3-Hydroxybutanoyl-CoA; L-threo-3-Methylaspartate; L-Malyl-CoA; Iminoaspartate; L-erythro-3-Methylmalyl-CoA; 2-Methylfumaryl-CoA; N-Formylderivatives; (2S)-Ethylmalonyl-CoA; (2S)-Methylsuccinyl-CoA; D-erythro-3-Hydroxyaspartate; (2R)-Ethylmalonyl-CoA; D-Ribulose 1-phosphate

Related pathways
  Glycolysis / Gluconeogenesis; Citrate cycle (TCA cycle); Pentose phosphate pathway; Ascorbate and aldarate metabolism; Fatty acid degradation; Purine metabolism; Alanine, aspartate and glutamate metabolism; Glycine, serine and threonine metabolism; Cysteine and methionine metabolism; Pyruvate metabolism; Carbon fixation by Calvin cycle; Vitamin B6 metabolism; Nitrogen metabolism
